One subsystem of 2023-04-19_First_EC_model (eljungqvist/eciGEL), a genome-scale metabolic model of an organism or community that the file does not name: 6 reactions and 2 genes.
The model file names no subsystems; reactions are grouped by the subsystem or pathway that their identifiers have in BiGG, VMH, KEGG or MetaCyc, so a group may be only a fragment of its pathway.

reaction | equation | compartment | EC | gene rule | PMID
rxn07681 | CoA + 3-Oxo-OPC8-CoA -> Acetyl-CoA + OPC6-CoA | cytosol | 2.3.1.16 | G_IB49_07135 | -
rxn07681 | CoA + 3-Oxo-OPC8-CoA -> Acetyl-CoA + OPC6-CoA | cytosol | 2.3.1.16 | G_IB49_05740 | -
rxn07685 | CoA + 3-Oxo-OPC6-CoA -> Acetyl-CoA + OPC4-CoA | cytosol | 2.3.1.16 | G_IB49_07135 | -
rxn07685 | CoA + 3-Oxo-OPC6-CoA -> Acetyl-CoA + OPC4-CoA | cytosol | 2.3.1.16 | G_IB49_05740 | -
rxn07689 | CoA + 3-Oxo-OPC4-CoA -> Acetyl-CoA + 4 H+ + (+)-7-Isojasmonic acid CoA | cytosol | 2.3.1.16 | G_IB49_07135 | -
rxn07689 | CoA + 3-Oxo-OPC4-CoA -> Acetyl-CoA + 4 H+ + (+)-7-Isojasmonic acid CoA | cytosol | 2.3.1.16 | G_IB49_05740 | -

Subsystem: alpha-Linolenic acid metabolism